One subsystem of AGORA 1.03 Bacteroides sp. 4_3_47FAA, a genome-scale metabolic model of Bacteroides sp. 4_3_47FAA: 30 reactions and 22 genes.

1. 4-amino-4-deoxychorismate synthase, EC 2.6.1.85
   chorismate + L-glutamine => 4-amino-4-deoxychorismate + L-glutamate(1-)  (cytosol)
   Genes: 457394.3.peg.2326 or 457394.3.peg.813 or 457394.3.peg.813

2. 4-aminobenzoate synthase, EC 4.1.3.38
   4-amino-4-deoxychorismate => 4-Aminobenzoate + H+ + pyruvate  (cytosol)
   Genes: 457394.3.peg.2327

3. dihydropteroate synthase
   2-Amino-4-hydroxy-6-hydroxymethyl-7,8-dihydropteridine + 4-Aminobenzoate => Dihydropteroate + H2O  (cytosol)
   Genes: 457394.3.peg.1689

4. dihydrofolate synthase, EC 6.3.2.12, 6.3.2.17
   ATP + Dihydropteroate + L-glutamate(1-) => ADP + 7,8-Dihydrofolate + H+ + phosphate  (cytosol)
   Genes: 457394.3.peg.1934

5. dihydrofolate reductase
   7,8-Dihydrofolate + NADP+ <=> Folate + NADPH  (cytosol)
   Genes: 457394.3.peg.2086 or 457394.3.peg.3539

6. Dihydrofolate Reductase, EC 1.5.1.3
   7,8-Dihydrofolate + H+ + NADPH <=> NADP+ + 5,6,7,8-Tetrahydrofolate  (cytosol)
   Genes: 457394.3.peg.2086 or 457394.3.peg.3539

7. Folylpolyglutamate Synthetase
   ATP + 4 L-glutamate(1-) + 5,6,7,8-Tetrahydrofolate => pentaglutamyl folate (THF) + ADP + 3 H2O + H+ + phosphate  (cytosol)
   Genes: 457394.3.peg.1934

8. TetrahydrofolateL-glutamate gamma-ligase (ADP-forming), EC 6.3.2.17
   ATP + L-glutamate(1-) + 5,6,7,8-Tetrahydrofolate => ADP + H+ + phosphate + Tetrahydrofolyl-[Glu](2)  (cytosol)
   Genes: 457394.3.peg.1934

9. Formate-Tetrahydrofolate Ligase
   ATP + Formate + 5,6,7,8-Tetrahydrofolate => 10-Formyltetrahydrofolate + ADP + phosphate  (cytosol)
   Genes: 457394.3.peg.3430

10. Folylpolyglutamate Synthetase (10Fthf)
   10-Formyltetrahydrofolate + ATP + 4 L-glutamate(1-) => 10-formyltetrahydrofolate-[Glu](5) + ADP + 3 H2O + H+ + phosphate  (cytosol)
   Genes: 457394.3.peg.1934

11. formyltetrahydrofolate deformylase, EC 3.5.1.10
   10-Formyltetrahydrofolate + H2O => Formate + H+ + 5,6,7,8-Tetrahydrofolate  (cytosol)
   Genes: 457394.3.peg.1050

12. Glutamate formiminotransferase (EC 2.1.2.5) @ Glutamate formyltransferase
   5-Formiminotetrahydrofolate + L-glutamate(1-) <=> N-Formimidoyl-L-glutamate + H+ + 5,6,7,8-Tetrahydrofolate  (cytosol)
   Genes: 457394.3.peg.4067

13. Methenyltetrahydrofolate Cyclohydrolase, EC 1.5.1.15, 3.5.4.9
   H2O + 5,10-Methenyltetrahydrofolate <=> 10-Formyltetrahydrofolate + H+  (cytosol)
   Genes: 457394.3.peg.2464 or 457394.3.peg.3430

14. dihydropteroate synthase, EC 2.5.1.15
   4-Aminobenzoate + 6-hydroxymethyl-dihydropterin pyrophosphate => Dihydropteroate + Diphosphate  (cytosol)
   Genes: 457394.3.peg.1689

15. dihydropteroate synthase, EC 2.5.1.15
   2-Amino-4-hydroxy-6-hydroxymethyl-7,8-dihydropteridine diphosphate + 4-Aminobenzoate => Dihydropteroate + Diphosphate  (cytosol)
   Genes: 457394.3.peg.1689

16. alkaline phosphatase (Dihydroneopterin), EC 3.1.3.1
   7,8-dihydroneopterin 3-triphosphate(4-) + 3 H2O => Dihydroneopterin + 2 H+ + 3 phosphate  (cytosol)
   Genes: 457394.3.peg.2204 or 457394.3.peg.2551

17. dihydroneopterin aldolase
   Dihydroneopterin => 2-Amino-4-hydroxy-6-hydroxymethyl-7,8-dihydropteridine + glycolaldehyde  (cytosol)
   Genes: 457394.3.peg.708

18. 2-amino-4-hydroxy-6-hydroxymethyldihydropteridine diphosphokinase
   2-Amino-4-hydroxy-6-hydroxymethyl-7,8-dihydropteridine + ATP => 2-Amino-4-hydroxy-6-hydroxymethyl-7,8-dihydropteridine diphosphate + AMP + H+  (cytosol)
   Genes: 457394.3.peg.1281 or 457394.3.peg.572

19. dihydroneopterin aldolase
   Dihydroneopterin => 6-hydroxymethyl dihydropterin + glycolaldehyde  (cytosol)
   Genes: 457394.3.peg.708

20. 6-hydroxymethyl-dihydropterin pyrophosphokinase, EC 2.7.6.3
   6-hydroxymethyl dihydropterin + ATP => 6-hydroxymethyl-dihydropterin pyrophosphate + AMP + H+  (cytosol)
   Genes: 457394.3.peg.1281 or 457394.3.peg.572

21. Meso-diaminopimelate D-dehydrogenase
   meso-2,6-Diaminoheptanedioate + H2O + NADP+ <=> H+ + L-2-Amino-6-oxopimelate + NADPH + Ammonium  (cytosol)
   Genes: 457394.3.peg.4118

22. Formiminotetrahydrofolate Cyclodeaminase (Ec 4.3.1.4)
   5-Formiminotetrahydrofolate + 2 H+ <=> 5,10-Methenyltetrahydrofolate + Ammonium  (cytosol)
   Genes: 457394.3.peg.4064

23. Methylenetetrahydrofolate Dehydrogenase (NADP), EC 1.5.1.5
   5,10-Methylenetetrahydrofolate + NADP+ <=> 5,10-Methenyltetrahydrofolate + NADPH  (cytosol)
   Genes: 457394.3.peg.2464

24. 5-Formethyltetrahydrofolate Cyclo-Ligase, EC 6.3.3.2
   5-formyltetrahydrofolate(2-) + ATP => ADP + 5,10-Methenyltetrahydrofolate + phosphate  (cytosol)
   Genes: 457394.3.peg.2604

25. methylenetetrahydrofolate reductase NADPH2
   5-Methyltetrahydrofolate + NADP+ <=> 2 H+ + 5,10-Methylenetetrahydrofolate + NADPH  (cytosol)
   Genes: 457394.3.peg.2655 and 457394.3.peg.3826

26. 5-Methyltetrahydrofolate:NAD+ Oxidoreductase / Ec:1.5.1.20
   5-Methyltetrahydrofolate + NAD+ <=> 2 H+ + 5,10-Methylenetetrahydrofolate + NADH  (cytosol)
   Genes: 457394.3.peg.2655 and 457394.3.peg.3826

27. GTP 7, 8-8, 9-Dihydrolase, EC 3.5.4.16
   GTP + H2O => Formamidopyrimidine nucleoside triphosphate  (cytosol)
   Genes: 457394.3.peg.1635

28. Formamidopyrimidine Nucleoside Triphosphate 7, 8-8, 9-Dihydrolase, EC 3.5.4.16
   Formamidopyrimidine nucleoside triphosphate + H2O => 2,5-Diaminopyrimidine nucleoside triphosphate + Formate + H+  (cytosol)
   Genes: 457394.3.peg.1635

29. GTP 7, 8-8, 9-Dihydrolase, EC 3.5.4.16
   2,5-Diaminopyrimidine nucleoside triphosphate => 2,5-Diamino-6-(5-triphosphoryl-3,4-trihydroxy-2-oxopentyl)- amino-4-oxopyrimidine  (cytosol)
   Genes: 457394.3.peg.1635

30. 2-Amino-4-Hydroxy-6- (Erythro-1, 2, 3-Trihydroxypropyl) Dihydropteridine Triphosphate 7, 8-8, 9-Dihydrolase, EC 3.5.4.16
   7,8-dihydroneopterin 3-triphosphate(4-) + H2O => 2,5-Diamino-6-(5-triphosphoryl-3,4-trihydroxy-2-oxopentyl)- amino-4-oxopyrimidine  (cytosol)
   Genes: 457394.3.peg.1635

Subsystem: Folate metabolism